KBase model GCF_000247715.1: Fatty acid biosynthesis
Organism: Gordonia polyisoprenivorans VH2
37 reactions and 78 genes.
The model file names no subsystems; reactions are grouped by the subsystem or pathway that their identifiers have in BiGG, VMH, KEGG or MetaCyc, so a group may be only a fragment of its pathway.

reaction | equation | compartment | EC | gene rule | PMID
Butyryl-[acyl-carrier protein]:malonyl-CoA C-acyltransferase(decarboxylating, oxoacyl- and enoyl-reducing and thioester-hydrolysing) | NADPH + 2 H+ + But-2-enoyl-[acyl-carrier protein] -> NADP + Butyryl-ACP | cytosol | 1.3.1.10 | GPOL_RS26000 | -
butyryl-[acyl-carrier protein]:malonyl-[acyl-carrier-protein] C-acyltransferase (decarboxylating) | Butyryl-ACP + Malonyl-acyl-carrierprotein- -> CO2 + 3-Oxohexanoyl-[acp] + ACP | cytosol | 2.3.1.179, 2.3.1.180, 2.3.1.41 | GPOL_RS06780 and GPOL_RS14475 and GPOL_RS22385 and GPOL_RS11650 and GPOL_RS06805 | -
(3R)-3-Hydroxyhexanoyl-[acyl-carrier-protein]:NADP+ oxidoreductase | NADP + D-3-Hydroxyhexanoyl-[acp] <-> NADPH + 3-Oxohexanoyl-[acp] | cytosol | 1.1.1.100, 2.3.1.85, 2.3.1.86 | GPOL_RS02975 and GPOL_RS07760 and GPOL_RS20030 and GPOL_RS18280 and fabG1 and GPOL_RS09385 and GPOL_RS12590 and GPOL_RS13675 and GPOL_RS05010 and GPOL_RS18600 and GPOL_RS10870 and GPOL_RS21635 and GPOL_RS12720 and GPOL_RS06860 and GPOL_RS24575 and GPOL_RS21675 and GPOL_RS11555 and GPOL_RS12745 and GPOL_RS17025 and GPOL_RS17245 and GPOL_RS20745 and GPOL_RS12765 and GPOL_RS24355 and GPOL_RS20785 and GPOL_RS20780 and fabG and GPOL_RS01040 and GPOL_RS07155 and GPOL_RS20255 and GPOL_RS01035 | -
[Acyl-carrier-protein] acetyltransferase | CoA + H+ + hexadecanoyl-acp <-> Palmitoyl-CoA + ACP | cytosol | - | GPOL_RS14465 and GPOL_RS05600 | -
Malonyl-CoA:[acyl-carrier-protein] S-malonyltransferase | H+ + Malonyl-CoA + ACP <-> CoA + Malonyl-acyl-carrierprotein- | cytosol | 2.3.1.39, 2.3.1.85, 2.3.1.86 | GPOL_RS14465 and GPOL_RS05600 | -
hexanoyl-[acyl-carrier protein]:malonyl-[acyl-carrier-protein] C-acyltransferase (decarboxylating) | H+ + Hexanoyl-ACP + Malonyl-acyl-carrierprotein- -> CO2 + 3-oxooctanoyl-acp + ACP | cytosol | 2.3.1.179, 2.3.1.180, 2.3.1.41 | GPOL_RS06780 and GPOL_RS14475 and GPOL_RS22385 and GPOL_RS11650 and GPOL_RS06805 | -
(3R)-3-Hydroxyoctanoyl-[acyl-carrier-protein]:NADP+ oxidoreductase | NADP + (R)-3-Hydroxyoctanoyl-[acyl-carrier protein] <-> NADPH + H+ + 3-oxooctanoyl-acp | cytosol | 1.1.1.100, 2.3.1.85, 2.3.1.86 | GPOL_RS02975 and GPOL_RS07760 and GPOL_RS20030 and GPOL_RS18280 and fabG1 and GPOL_RS09385 and GPOL_RS12590 and GPOL_RS13675 and GPOL_RS05010 and GPOL_RS18600 and GPOL_RS10870 and GPOL_RS21635 and GPOL_RS12720 and GPOL_RS06860 and GPOL_RS24575 and GPOL_RS21675 and GPOL_RS11555 and GPOL_RS12745 and GPOL_RS17025 and GPOL_RS17245 and GPOL_RS20745 and GPOL_RS12765 and GPOL_RS20785 and GPOL_RS24355 and GPOL_RS20780 and fabG and GPOL_RS01040 and GPOL_RS07155 and GPOL_RS20255 and GPOL_RS01035 | -
acetyl-CoA:[acyl-carrier-protein] S-acetyltransferase | Acetyl-CoA + ACP <-> CoA + Acetyl-ACP | cytosol | 2.3.1.179, 2.3.1.180, 2.3.1.38 | GPOL_RS06780 and GPOL_RS14475 and GPOL_RS22385 and GPOL_RS11650 and GPOL_RS06805 | -
Acyl-[acyl-carrier-protein]:malonyl-[acyl-carrier-protein] C-acyltransferase (decarboxylating) | Malonyl-acyl-carrierprotein- + Acetyl-ACP -> CO2 + Acetoacetyl-ACP + ACP | cytosol | 2.3.1.179, 2.3.1.180, 2.3.1.41 | GPOL_RS06780 and GPOL_RS14475 and GPOL_RS22385 and GPOL_RS11650 and GPOL_RS06805 | -
(3R)-3-Hydroxybutanoyl-[acyl-carrier protein]:NADP+ oxidoreductase | NADP + (R)-3-Hydroxybutanoyl-[acyl-carrier protein] <-> NADPH + Acetoacetyl-ACP | cytosol | 1.1.1.100, 2.3.1.85, 2.3.1.86 | GPOL_RS02975 and GPOL_RS07760 and GPOL_RS20030 and GPOL_RS18280 and fabG1 and GPOL_RS09385 and GPOL_RS12590 and GPOL_RS13675 and GPOL_RS05010 and GPOL_RS18600 and GPOL_RS10870 and GPOL_RS21635 and GPOL_RS12720 and GPOL_RS06860 and GPOL_RS24575 and GPOL_RS21675 and GPOL_RS11555 and GPOL_RS12745 and GPOL_RS17025 and GPOL_RS17245 and GPOL_RS20745 and GPOL_RS12765 and GPOL_RS20785 and GPOL_RS24355 and GPOL_RS20780 and fabG and GPOL_RS01040 and GPOL_RS07155 and GPOL_RS20255 and GPOL_RS01035 | -
fatty-acyl-ACP synthase (n-C14:0ACP), mitochondrial | H2O + 2 NADP + CO2 + Myristoyl-ACP + ACP -> 2 NADPH + 2 H+ + Dodecanoyl-ACP + Malonyl-acyl-carrierprotein- | cytosol | - | - | -
dodecanoyl-[acyl-carrier-protein]:malonyl-[acyl-carrier-protein] C-acyltransferase (decarboxylating) | Dodecanoyl-ACP + Malonyl-acyl-carrierprotein- -> CO2 + 3-oxotetradecanoyl-acp + ACP | cytosol | 2.3.1.179, 2.3.1.180, 2.3.1.41 | GPOL_RS06780 and GPOL_RS14475 and GPOL_RS22385 and GPOL_RS11650 and GPOL_RS06805 | -
(3R)-3-Hydroxytetradecanoyl-[acyl-carrier-protein]:NADP+ oxidoreductase | NADP + HMA <-> NADPH + 3-oxotetradecanoyl-acp | cytosol | 1.1.1.100, 2.3.1.85, 2.3.1.86 | GPOL_RS02975 and GPOL_RS07760 and GPOL_RS20030 and GPOL_RS18280 and fabG1 and GPOL_RS09385 and GPOL_RS12590 and GPOL_RS13675 and GPOL_RS05010 and GPOL_RS18600 and GPOL_RS10870 and GPOL_RS21635 and GPOL_RS12720 and GPOL_RS06860 and GPOL_RS21675 and GPOL_RS24575 and GPOL_RS11555 and GPOL_RS12745 and GPOL_RS17025 and GPOL_RS17245 and GPOL_RS20745 and GPOL_RS12765 and GPOL_RS24355 and GPOL_RS20785 and GPOL_RS20780 and fabG and GPOL_RS01040 and GPOL_RS07155 and GPOL_RS20255 and GPOL_RS01035 | -
Decanoyl-[acyl-carrier protein]:malonyl-[acyl-carrier-protein] C-acyltransferase (decarboxylating) | Decanoyl-ACP + Malonyl-acyl-carrierprotein- -> CO2 + 3-oxododecanoyl-acp + ACP | cytosol | 2.3.1.179, 2.3.1.180, 2.3.1.41 | GPOL_RS06780 and GPOL_RS14475 and GPOL_RS22385 and GPOL_RS11650 and GPOL_RS06805 | -
(3R)-3-Hydroxydodecanoyl-[acyl-carrier-protein]:NADP+ oxidoreductase | NADP + D-3-Hydroxydodecanoyl-[acp] <-> NADPH + 3-oxododecanoyl-acp | cytosol | 1.1.1.100, 2.3.1.85, 2.3.1.86 | GPOL_RS02975 and GPOL_RS07760 and GPOL_RS20030 and GPOL_RS18280 and fabG1 and GPOL_RS09385 and GPOL_RS12590 and GPOL_RS13675 and GPOL_RS05010 and GPOL_RS18600 and GPOL_RS10870 and GPOL_RS21635 and GPOL_RS12720 and GPOL_RS06860 and GPOL_RS24575 and GPOL_RS21675 and GPOL_RS11555 and GPOL_RS12745 and GPOL_RS17025 and GPOL_RS17245 and GPOL_RS20745 and GPOL_RS12765 and GPOL_RS24355 and GPOL_RS20785 and GPOL_RS20780 and fabG and GPOL_RS01040 and GPOL_RS07155 and GPOL_RS20255 and GPOL_RS01035 | -
Tetradecanoyl-[acyl-carrier protein]:malonyl-[acyl-carrier-protein] C-acyltransferase (decarboxylating) | Myristoyl-ACP + Malonyl-acyl-carrierprotein- -> CO2 + 3-oxohexadecanoyl-acp + ACP | cytosol | 2.3.1.179, 2.3.1.180, 2.3.1.41 | GPOL_RS06780 and GPOL_RS14475 and GPOL_RS22385 and GPOL_RS11650 and GPOL_RS06805 | -
(3R)-3-Hydroxypalmitoyl-[acyl-carrier-protein]:NADP+ oxidoreductase | NADP + R-3-hydroxypalmitoyl-acyl-carrierprotein- <-> NADPH + 3-oxohexadecanoyl-acp | cytosol | 1.1.1.100, 2.3.1.85, 2.3.1.86 | GPOL_RS02975 and GPOL_RS07760 and GPOL_RS20030 and GPOL_RS18280 and fabG1 and GPOL_RS09385 and GPOL_RS12590 and GPOL_RS13675 and GPOL_RS05010 and GPOL_RS18600 and GPOL_RS10870 and GPOL_RS21635 and GPOL_RS12720 and GPOL_RS06860 and GPOL_RS21675 and GPOL_RS24575 and GPOL_RS11555 and GPOL_RS12745 and GPOL_RS17025 and GPOL_RS17245 and GPOL_RS20745 and GPOL_RS12765 and GPOL_RS24355 and GPOL_RS20785 and GPOL_RS20780 and fabG and GPOL_RS01040 and GPOL_RS07155 and GPOL_RS20255 and GPOL_RS01035 | -
Octanoyl-[acyl-carrier protein]:malonyl-[acyl-carrier-protein] C-acyltransferase (decarboxylating) | Octanoyl-ACP + Malonyl-acyl-carrierprotein- -> CO2 + 3-oxodecanoyl-acp + ACP | cytosol | 2.3.1.179, 2.3.1.180, 2.3.1.41 | GPOL_RS06780 and GPOL_RS14475 and GPOL_RS22385 and GPOL_RS11650 and GPOL_RS06805 | -
(3R)-3-Hydroxydecanoyl-[acyl-carrier-protein]:NADP+ oxidoreductase | NADP + (R)-3-Hydroxydecanoyl-[acyl-carrier protein] <-> NADPH + H+ + 3-oxodecanoyl-acp | cytosol | 1.1.1.100, 2.3.1.85, 2.3.1.86 | GPOL_RS02975 and GPOL_RS07760 and GPOL_RS20030 and GPOL_RS18280 and fabG1 and GPOL_RS09385 and GPOL_RS12590 and GPOL_RS13675 and GPOL_RS05010 and GPOL_RS18600 and GPOL_RS10870 and GPOL_RS21635 and GPOL_RS12720 and GPOL_RS06860 and GPOL_RS24575 and GPOL_RS21675 and GPOL_RS11555 and GPOL_RS12745 and GPOL_RS17025 and GPOL_RS17245 and GPOL_RS20745 and GPOL_RS12765 and GPOL_RS24355 and GPOL_RS20785 and GPOL_RS20780 and fabG and GPOL_RS01040 and GPOL_RS07155 and GPOL_RS20255 and GPOL_RS01035 | -
biotin-carboxyl-carrier-protein:carbon-dioxide ligase (ADP-forming) | ATP + H2CO3 + Holo-[carboxylase] <-> ADP + Phosphate + H+ + Carboxybiotin-carboxyl-carrier protein | cytosol | 6.3.4.14 | GPOL_RS00430 and GPOL_RS00425 and GPOL_RS08600 | -
Dodecanoyl-[acyl-carrier protein]:malonyl-CoA C-acyltransferase(decarboxylating, oxoacyl- and enoyl-reducing) | NADH + 2 H+ + (2E)-Dodecenoyl-[acp] -> NAD + Dodecanoyl-ACP | cytosol | 1.3.1.9, 2.3.1.86 | inhA | -
Tetradecanoyl-[acyl-carrier protein]:malonyl-CoA C-acyltransferase(decarboxylating, oxoacyl- and enoyl-reducing and thioester-hydrolysing) | NADPH + 2 H+ + (2E)-Tetradecenoyl-[acp] -> NADP + Myristoyl-ACP | cytosol | 1.3.1.10, 2.3.1.85 | GPOL_RS26000 | -
Decanoyl-[acyl-carrier protein]:malonyl-CoA C-acyltransferase(decarboxylating, oxoacyl- and enoyl-reducing) | NADH + 2 H+ + (2E)-Decenoyl-[acp] -> NAD + Decanoyl-ACP | cytosol | 1.3.1.9, 2.3.1.86 | inhA | -
Decanoyl-[acyl-carrier protein]:malonyl-CoA C-acyltransferase(decarboxylating, oxoacyl- and enoyl-reducing and thioester-hydrolysing) | NADPH + 2 H+ + (2E)-Decenoyl-[acp] -> NADP + Decanoyl-ACP | cytosol | 1.3.1.10, 2.3.1.85 | GPOL_RS26000 | -
Butyryl-[acyl-carrier protein]:malonyl-CoA C-acyltransferase(decarboxylating, oxoacyl- and enoyl-reducing) | NADH + 2 H+ + But-2-enoyl-[acyl-carrier protein] -> NAD + Butyryl-ACP | cytosol | 1.3.1.9, 2.3.1.86 | inhA | -
rxn07579 | NADH + H+ + (2E)-Octadecenoyl-[acp] <-> NAD + Stearoyl-[acyl-carrier protein] | cytosol | 1.3.1.-, 1.3.1.9 | inhA | -
fatty-acid--CoA ligase (hexadecenoate), peroxisomal | ATP + CoA + hexadecenoate -> PPi + AMP + Hexadecenoyl-CoA | cytosol | - | GPOL_RS04390 and GPOL_RS21640 and GPOL_RS13545 and GPOL_RS21645 and GPOL_RS12680 and fadD5 and GPOL_RS20820 and fadD1 and GPOL_RS01135 and GPOL_RS11630 and GPOL_RS12170 and GPOL_RS00410 and GPOL_RS07785 and GPOL_RS18985 and GPOL_RS12750 and GPOL_RS24815 and fadD8 and GPOL_RS05970 and GPOL_RS23645 and GPOL_RS15600 and GPOL_RS24570 and fadD5 and GPOL_RS20250 and GPOL_RS21685 and GPOL_RS19835 and GPOL_RS04375 and GPOL_RS21425 and GPOL_RS04495 and GPOL_RS24750 and GPOL_RS16330 and GPOL_RS19930 and GPOL_RS14075 and GPOL_RS00330 and GPOL_RS09430 and GPOL_RS19085 | -
Hexanoyl-[acyl-carrier protein]:oxoacyl- and enoyl-reducing and thioester-hydrolysing) | NADPH + H+ + (2E)-Hexenoyl-[acp] -> NADP + Hexanoyl-ACP | cytosol | 1.3.1.10, 1.3.1.39, 2.3.1.85 | GPOL_RS26000 | -
Octanoyl-[acyl-carrier protein]:malonyl-CoA C-acyltransferase(decarboxylating, oxoacyl- and enoyl-reducing) | NADH + H+ + (2E)-Octenoyl-[acp] -> NAD + Octanoyl-ACP | cytosol | 1.3.1.9, 2.3.1.86 | inhA | -
Palmitate:CoA ligase (AMP-forming) | ATP + CoA + Palmitate -> PPi + AMP + H+ + Palmitoyl-CoA | cytosol | 6.2.1.3 | (GPOL_RS04390 and GPOL_RS21640 and GPOL_RS13545 and GPOL_RS12680 and GPOL_RS21645 and GPOL_RS20820 and fadD5 and fadD1 and GPOL_RS01135 and GPOL_RS11630 and GPOL_RS07785 and GPOL_RS12170 and GPOL_RS00410 and GPOL_RS18985 and GPOL_RS12750 and GPOL_RS24815 and fadD8 and GPOL_RS05970 and GPOL_RS23645 and GPOL_RS15600 and GPOL_RS24570 and fadD5 and GPOL_RS20250 and GPOL_RS21685 and GPOL_RS19835 and GPOL_RS04375 and GPOL_RS21425 and GPOL_RS04495 and GPOL_RS24750 and GPOL_RS16330 and GPOL_RS19930 and GPOL_RS14075 and GPOL_RS00330 and GPOL_RS09430 and GPOL_RS19085) or GPOL_RS10370 | -
Hexadecanoyl-[acyl-carrier protein:malonyl-CoA C-acyltransferase(decarboxylating, oxoacyl- and enoyl-reducing and thioester-hydrolysing) | NADPH + H+ + (2E)-Hexadecenoyl-[acp] -> NADP + hexadecanoyl-acp | cytosol | 1.3.1.10, 2.3.1.85 | GPOL_RS26000 | -
Acetyl-CoA:carbon-dioxide ligase (ADP-forming) | ATP + Acetyl-CoA + H2CO3 <-> ADP + Phosphate + H+ + Malonyl-CoA | cytosol | 6.4.1.2 | GPOL_RS16970 | -
Dodecanoyl-[acyl-carrier protein]: malonyl-CoA C-acyltransferase(decarboxylating, oxoacyl- and enoyl-reducing and thioester-hydrolysing) | NADPH + 2 H+ + (2E)-Dodecenoyl-[acp] -> NADP + Dodecanoyl-ACP | cytosol | 1.3.1.10, 1.3.1.39, 2.3.1.85 | GPOL_RS26000 | -
Hexadecanoyl-[acyl-carrier protein]:malonyl-CoA C-acyltransferase(decarboxylating, oxoacyl- and enoyl-reducing) | NADH + H+ + (2E)-Hexadecenoyl-[acp] -> NAD + hexadecanoyl-acp | cytosol | 1.3.1.9, 2.3.1.86 | inhA | -
Tetradecanoyl-[acyl-carrier protein]:malonyl-CoA C-acyltransferase(decarboxylating, oxoacyl- and enoyl-reducing) | NADH + 2 H+ + (2E)-Tetradecenoyl-[acp] -> NAD + Myristoyl-ACP | cytosol | 1.3.1.9, 2.3.1.86 | inhA | -
Octanoyl-[acyl-carrier protein]:malonyl-CoA C-acyltransferase(decarboxylating, oxoacyl- and enoyl-reducing and thioester-hydrolysing) | NADPH + H+ + (2E)-Octenoyl-[acp] -> NADP + Octanoyl-ACP | cytosol | 1.3.1.10, 1.3.1.39, 2.3.1.85 | GPOL_RS26000 | -
Hexanoyl-[acyl-carrier protein]:malonyl-CoA C-acyltransferase(decarboxylating, oxoacyl- and enoyl-reducing) | NADH + H+ + (2E)-Hexenoyl-[acp] -> NAD + Hexanoyl-ACP | cytosol | 1.3.1.9, 2.3.1.86 | inhA | -